One subsystem of EMBL GEMs Gottschalkia acidurici 9a, a genome-scale metabolic model of Gottschalkia acidurici 9a: 4 reactions and 4 genes.
The model file names no subsystems; reactions are grouped by the subsystem or pathway that their identifiers have in BiGG, VMH, KEGG or MetaCyc, so a group may be only a fragment of its pathway.

1. Methylglyoxal synthase, EC 4.2.3.3
   Dihydroxyacetone phosphate -> Methylglyoxal + Phosphate  (cytosol)
   Genes: WP_014967133.1 (can also be spontaneous)

2. Aldose reductase (methylglyoxal), EC 1.1.1.-
   H+ + Methylglyoxal + NADPH -> Acetol + NADP+  (cytosol)
   Genes: WP_014967486.1

3. Lactoylglutathione lyase, EC 4.4.1.5
   Reduced glutathione + Methylglyoxal -> (R)-S-Lactoylglutathione  (cytosol)
   Genes: WP_014967262.1

4. Hydroxyacylglutathione hydrolase, EC 3.1.2.6
   H2O + (R)-S-Lactoylglutathione -> Reduced glutathione + H+ + D-Lactate  (cytosol)
   Genes: WP_014967876.1

Subsystem: Methylglyoxal Metabolism